One subsystem of filtered-Reactions.tbl (DriesClose/Validation-PaRMMoSaHN), a genome-scale metabolic model of an organism or community that the file does not name: 19 reactions and 2 genes.

- CoA + 3-Oxoadipyl-CoA -> Acetyl-CoA + Succinyl-CoA in the cytosol. Succinyl-CoA:acetyl-CoA C-acyltransferase (EC 2.3.1.9, 2.3.1.16), encoded by MAHDIM_08525 or MAHDIM_10125.
- Acetyl-CoA + Propionyl-CoA <-> CoA + 2-Methylacetoacetyl-CoA in the cytosol. acetyl-CoA:propanoyl-CoA 2-C-acetyltransferase (EC 2.3.1.9, 2.3.1.16), encoded by MAHDIM_08525 or MAHDIM_10125.
- Acetyl-CoA + Butyryl-CoA <-> CoA + 3-Oxohexanoyl-CoA in the cytosol. butanoyl-CoA:acetyl-CoA C-butanoyltransferase (EC 2.3.1.9, 2.3.1.16), encoded by MAHDIM_08525 or MAHDIM_10125.
- Acetyl-CoA + Octanoyl-CoA <-> CoA + 3-Oxodecanoyl-CoA in the cytosol. Octanoyl-CoA:acetyl-CoA C-acyltransferase (EC 2.3.1.9, 2.3.1.16), encoded by MAHDIM_08525 or MAHDIM_10125.
- Acetyl-CoA + Myristoyl-CoA <-> CoA + 3-Oxopalmitoyl-CoA in the cytosol. myristoyl-CoA:acetylCoA C-myristoyltransferase (EC 2.3.1.9, 2.3.1.16), encoded by MAHDIM_08525 or MAHDIM_10125.
- Acetyl-CoA + Decanoyl-CoA <-> CoA + 3-Oxododecanoyl-CoA in the cytosol. Decanoyl-CoA:acetyl-CoA C-acyltransferase (EC 2.3.1.9, 2.3.1.16), encoded by MAHDIM_08525 or MAHDIM_10125.
- Acetyl-CoA + Hexanoyl-CoA <-> CoA + 3-Oxooctanoyl-CoA in the cytosol. Hexanoyl-CoA:acetyl-CoA C-acyltransferase (EC 2.3.1.9, 2.3.1.16), encoded by MAHDIM_08525 or MAHDIM_10125.
- CoA + Benzoyl acetyl-CoA <-> H+ + Acetyl-CoA + Benzoyl-CoA in the cytosol. rxn03796 (EC 2.3.1.9, 2.3.1.16), encoded by MAHDIM_08525 or MAHDIM_10125.
- Acetyl-CoA + Acyl-CoA <-> CoA + 3-Oxoacyl-CoA in the cytosol. Acyl-CoA:acetyl-CoA C-acyltransferase (EC 2.3.1.9, 2.3.1.16), encoded by MAHDIM_08525 or MAHDIM_10125.
- Acetyl-CoA + Lauroyl-CoA <-> CoA + 3-Oxotetradecanoyl-CoA in the cytosol. Lauroyl-CoA:acetyl-CoA C-acyltransferase (EC 2.3.1.9, 2.3.1.16), encoded by MAHDIM_08525 or MAHDIM_10125.
- Acetyl-CoA + OPC6-CoA <-> CoA + 3-Oxo-OPC8-CoA in the cytosol. rxn07681 (EC 2.3.1.9, 2.3.1.16), encoded by MAHDIM_08525 or MAHDIM_10125.
- Acetyl-CoA + OPC4-CoA <-> CoA + 3-Oxo-OPC6-CoA in the cytosol. rxn07685 (EC 2.3.1.9, 2.3.1.16), encoded by MAHDIM_08525 or MAHDIM_10125.
- Acetyl-CoA + (+)-7-Isojasmonic acid CoA <-> CoA + 3-Oxo-OPC4-CoA in the cytosol. rxn07689 (EC 2.3.1.9, 2.3.1.16), encoded by MAHDIM_08525 or MAHDIM_10125.
- Acetyl-CoA + (4Z,7Z,10Z,13Z,16Z,19Z)-Docosahexaenoyl-CoA <-> CoA + (6Z,9Z,12Z,15Z,18Z,21Z)-3-Oxotetracosahexa-6,9,12,15,18,21-enoyl-CoA in the cytosol. rxn07727 (EC 2.3.1.9, 2.3.1.16), encoded by MAHDIM_08525 or MAHDIM_10125.
- Acetyl-CoA + (4Z,7Z,10Z,13Z,16Z)-Docosapentaenoyl-CoA <-> CoA + (6Z,9Z,12Z,15Z,18Z)-3-Oxotetracosapenta-6,9,12,15,18-enoyl-CoA in the cytosol. rxn07743 (EC 2.3.1.9, 2.3.1.16), encoded by MAHDIM_08525 or MAHDIM_10125.
- CoA + 7-Methyl-3-oxo-6-octenoyl-CoA <-> Acetyl-CoA + 5-Methylhex-4-enoyl-CoA in the cytosol. 7-methyl-3-oxo-6-octenoyl-CoA:acetyl-CoA C-acyltransferase (EC 2.3.1.9, 2.3.1.16), encoded by MAHDIM_08525 or MAHDIM_10125.
- CoA + 5-Methyl-3-oxo-4-hexenoyl-CoA <-> H+ + Acetyl-CoA + Dimethylacryloyl-CoA in the cytosol. 3-methylcrotonyl-CoA:acetyl-CoA C-acyltransferase (EC 2.3.1.9, 2.3.1.16), encoded by MAHDIM_08525 or MAHDIM_10125.
- CoA + 3alpha,7alpha-Dihydroxy-5beta-24-oxocholestanoyl-CoA -> Propionyl-CoA + Chenodeoxyglycocholoyl-CoA in the cytosol. acetyl-CoA C-acyltransferase, putative / 3-ketoacyl-CoA thiolase, putative (EC 2.3.1.9, 2.3.1.16), encoded by MAHDIM_08525 or MAHDIM_10125.
- CoA + 3-Oxostearoyl-CoA -> H+ + Acetyl-CoA + Palmitoyl-CoA in the cytosol. 3-ketoacyl-CoA thiolase (EC 2.3.1.9, 2.3.1.16), encoded by MAHDIM_08525 or MAHDIM_10125.

Subsystem: docosahexaenoate biosynthesis III (6-desaturase, mammals)